BC02_66 (blhansen/GEM_method_review): Pyrimidine catabolism
Organism: an organism or community that the file does not name
5 reactions and 1 gene.
The model file names no subsystems; reactions are grouped by the subsystem or pathway that their identifiers have in BiGG, VMH, KEGG or MetaCyc, so a group may be only a fragment of its pathway.

reaction | equation | compartment | EC | gene rule | PMID
DURAD: dihydrouracil dehydrogenase (NADP) | 5,6-dihydrouracil + NADP(3-) ⇌ H+ + NADPH(4-) + uracil | cytoplasm | 1.3.1.2 | HGNC:3012 | -
DURAD2: dihydrothymin dehydrogenase (NADP) | 5,6-dihydrothymine + NADP(3-) ⇌ H+ + NADPH(4-) + thymine | cytoplasm | 1.3.1.2 | HGNC:3012 | -
r0330: 5,6-Dihydrothymine:NAD+ oxidoreductase Pyrimidine metabolism EC:1.3.1.1 | H+ + NADH(2-) + thymine → 5,6-dihydrothymine + NAD(1-) | cytoplasm | 1.3.1.1 | - | -
r0236: 5,6-Dihydrouracil:NAD+ oxidoreductase Pyrimidine metabolism EC:1.3.1.1 | 5,6-dihydrouracil + NAD(1-) → H+ + NADH(2-) + uracil | cytoplasm | - | - | -
r0331: 5,6-Dihydrothymine:NAD+ oxidoreductase Pyrimidine metabolism EC:1.3.1.1 | H+ + NADH(2-) + thymine → 5,6-dihydrothymine + NAD(1-) | mitochondrion | 1.3.1.1 | - | -